824.5 (emmamglass/PATHGENN): Tyrosine metabolism
Organism: Campylobacter gracilis
3 reactions and 1 gene.
The model file names no subsystems; reactions are grouped by the subsystem or pathway that their identifiers have in BiGG, VMH, KEGG or MetaCyc, so a group may be only a fragment of its pathway.
Identifiers like miq:B5D77_01585 are KEGG genes, often of other species, which seem to stand in for this genome's matching genes.

- Pyruvate + 4-Oxobutanoate ⇌ 2,4-Dihydroxyhept-2-enedioate in the cytosol. rxn01203 (EC 4.1.2.-), encoded by miq:B5D77_01585.
- 2 L-Tyrosine + O2 → 2 L-Dopa in the cytosol. 1,2-Benzenediol:oxygen oxidoreductase (EC 1.10.3.1), no gene assigned.
- 2 L-Dopa + O2 → 2 Dopaquinone + 2 H2O in the cytosol. 3,4-Dihydroxy-L-Phenylalanine:Oxygen Oxidoreductase (EC 1.10.3.1), no gene assigned.